A KEGG organism pathway
Organism: Weissella sagaensis (Prokaryotes > Bacteria > Bacilli > Weissella)
Derived from the reference map by orthology, which does not show that the pathway is active here.
Only part of this genome's gene assignments is listed here.

Reactions:
* ADP => dADP. dADP + Thioredoxin disulfide + H2O <=> Thioredoxin + ADP (R02017, EC 1.17.4.1). Catalysed by ribonucleoside-diphosphate reductase alpha chain: nrdE (AB9G37_00860).
* GDP => dGDP. dGDP + Thioredoxin disulfide + H2O <=> GDP + Thioredoxin (R02019, EC 1.17.4.1). Catalysed by ribonucleoside-diphosphate reductase alpha chain: nrdE.
* CDP => dCDP. dCDP + Thioredoxin disulfide + H2O <=> Thioredoxin + CDP (R02024, EC 1.17.4.1). Catalysed by ribonucleoside-diphosphate reductase alpha chain: nrdE.
* UDP <=> dUDP. dUDP + Thioredoxin disulfide + H2O <=> Thioredoxin + UDP (R02018, EC 1.17.4.1). Catalysed by ribonucleoside-diphosphate reductase alpha chain: nrdE.
* dTMP => dTDP. ATP + dTMP <=> ADP + dTDP (R02094, EC 2.7.4.9). Catalysed by dTMP kinase: tmk (AB9G37_08735).
* N6-(1,2-Dicarboxyethyl)-AMP => AMP. N6-(1,2-Dicarboxyethyl)-AMP <=> Fumarate + AMP (R01083, EC 4.3.2.2). Catalysed by adenylosuccinate lyase: purB (AB9G37_04715).
* Xanthosine 5'-phosphate => GMP. ATP + Xanthosine 5'-phosphate + Ammonia <=> AMP + Diphosphate + GMP (R01230, EC 6.3.5.2). Catalysed by GMP synthase (glutamine-hydrolysing): guaA (AB9G37_07780).
* Xanthosine 5'-phosphate => GMP. ATP + Xanthosine 5'-phosphate + L-Glutamine + H2O <=> AMP + Diphosphate + GMP + L-Glutamate (R01231, EC 6.3.5.2). Catalysed by GMP synthase (glutamine-hydrolysing): guaA.
* UMP <=> UDP. ATP + UMP <=> ADP + UDP (R00158, EC 2.7.4.22). Catalysed by uridylate kinase: pyrH (AB9G37_03765).
* Guanine => Xanthine. Guanine + H2O <=> Xanthine + Ammonia (R01676, EC 3.5.4.3). Catalysed by guanine deaminase: guaD (AB9G37_07680).
* Adenine => Hypoxanthine. Adenine + H2O <=> Hypoxanthine + Ammonia (R01244, EC 3.5.4.2). Catalysed by adenine deaminase: add (AB9G37_08460).
* Uracil => UMP. UMP + Diphosphate <=> Uracil + 5-Phospho-alpha-D-ribose 1-diphosphate (R00966, EC 2.4.2.9). Catalysed by uracil phosphoribosyltransferase: upp (AB9G37_08530); pyrimidine operon attenuation protein / uracil phosphoribosyltransferase: pyrR (AB9G37_04735).
* Uridine => UMP. ATP + Uridine <=> ADP + UMP (R00964, EC 2.7.1.48). Catalysed by uridine kinase: udk (AB9G37_02875).
* Uridine => UMP. GTP + Uridine <=> GDP + UMP (R00968, EC 2.7.1.48). Catalysed by uridine kinase: udk.
* Cytidine => CMP. ATP + Cytidine <=> ADP + CMP (R00513, EC 2.7.1.48). Catalysed by uridine kinase: udk.
* CMP <=> CDP. ATP + CMP <=> ADP + CDP (R00512, EC 2.7.4.25). Catalysed by CMP/dCMP kinase: cmk (AB9G37_03635).
* Cytidine => CMP. GTP + Cytidine <=> GDP + CMP (R00517, EC 2.7.1.48). Catalysed by uridine kinase: udk.
* dUMP => dUDP. ATP + dUMP <=> ADP + dUDP (R02098, EC 2.7.4.9). Catalysed by dTMP kinase: tmk.
* dCMP <=> dCDP. ATP + dCMP <=> ADP + dCDP (R01665, EC 2.7.4.25). Catalysed by CMP/dCMP kinase: cmk.

Name of this pathway: Nucleotide metabolism - Weissella sagaensis
KEGG pathway wsa01232
Class: Pathway map
